One subsystem of Model Exported from COBRA Toolbox (emilpaulitz/PCM), a genome-scale metabolic model of an organism or community that the file does not name: 4 reactions and 1 gene.

- beta-D-glucose 6-phosphate + 0.0396001 prot_G01260 -> Glucose 1-phosphate in the chloroplast. Phosphoglucomutase (EC 5.4.2.2), encoded by ATZin9_5G50290. KEGG R08639; MetaNetX MNXR145962.
- Glucose 1-phosphate + 0.116747 prot_G01260 -> beta-D-glucose 6-phosphate in the chloroplast. Phosphoglucomutase (reversible) (EC 5.4.2.2), encoded by ATZin9_5G50290. KEGG R08639; MetaNetX MNXR145962.
- 2 H+, proton + Glucose 1-phosphate + 0.116747 prot_G01260 -> D-Glucose 6-phosphate in the chloroplast. alpha-D-glucose 1,6-phosphomutase (EC 5.4.2.2), encoded by ATZin9_5G50290. KEGG R08639; MetaNetX MNXR145962.
- D-Glucose 6-phosphate + 0.0396001 prot_G01260 -> 2 H+, proton + Glucose 1-phosphate in the chloroplast. alpha-D-glucose 1,6-phosphomutase (reversible) (EC 5.4.2.2), encoded by ATZin9_5G50290. KEGG R08639; MetaNetX MNXR145962.

Subsystem: MetaCyc:GDP-alpha-D-glucose biosynthesis